One subsystem of Latilactobacillus_curvatus_ELA204092__testmultiplegenomes.RAST.fbamodel (TheMEMOLab/SalmonMicrobialGenomeAtlas_SMGA), a genome-scale metabolic model of Latilactobacillus curvatus: 118 reactions and 96 genes.
The model file names no subsystems; reactions are grouped by the subsystem or pathway that their identifiers have in BiGG, VMH, KEGG or MetaCyc, so a group may be only a fragment of its pathway.

1. phosphate transporting ATPase, EC 3.6.3.27, 3.A.1.7.-, 7.3.2.1
   H2O [cytosol_0] + ATP [cytosol_0] + Phosphate [extracellular_0] -> ADP [cytosol_0] + 2 Phosphate [cytosol_0] + H+ [cytosol_0]
   Genes: (Latilactobacillus_curvatus_ELA204092__testmultiplegenomes.RAST.CDS.737 or Latilactobacillus_curvatus_ELA204092__testmultiplegenomes.RAST.CDS.373) or Latilactobacillus_curvatus_ELA204092__testmultiplegenomes.RAST.CDS.372 or (Latilactobacillus_curvatus_ELA204092__testmultiplegenomes.RAST.CDS.369 or Latilactobacillus_curvatus_ELA204092__testmultiplegenomes.RAST.CDS.370) or (Latilactobacillus_curvatus_ELA204092__testmultiplegenomes.RAST.CDS.792 or Latilactobacillus_curvatus_ELA204092__testmultiplegenomes.RAST.CDS.506 or Latilactobacillus_curvatus_ELA204092__testmultiplegenomes.RAST.CDS.195) or Latilactobacillus_curvatus_ELA204092__testmultiplegenomes.RAST.CDS.371

2. D glucose transport via PEP Pyr PTS
   D-Glucose [extracellular_0] + Phosphoenolpyruvate [cytosol_0] -> Pyruvate [cytosol_0] + D-glucose-6-phosphate [cytosol_0]
   Genes: Latilactobacillus_curvatus_ELA204092__testmultiplegenomes.RAST.CDS.78 or Latilactobacillus_curvatus_ELA204092__testmultiplegenomes.RAST.CDS.77

3. salicin transport via PEP:Pyr PTS
   Phosphoenolpyruvate [cytosol_0] + Salicin [extracellular_0] <-> Pyruvate [cytosol_0] + Salicin-6P [cytosol_0]
   Genes: Latilactobacillus_curvatus_ELA204092__testmultiplegenomes.RAST.CDS.78

4. D-glucosamine transport via PEP:Pyr PTS
   Phosphoenolpyruvate [cytosol_0] + GLUM [extracellular_0] <-> Pyruvate [cytosol_0] + D-Glucosamine phosphate [cytosol_0]
   Genes: Latilactobacillus_curvatus_ELA204092__testmultiplegenomes.RAST.CDS.78

5. D-fructose transport via PEP:Pyr PTS
   Phosphoenolpyruvate [cytosol_0] + D-Fructose [extracellular_0] <-> Pyruvate [cytosol_0] + D-fructose-1-phosphate [cytosol_0]
   Genes: Latilactobacillus_curvatus_ELA204092__testmultiplegenomes.RAST.CDS.1712 or Latilactobacillus_curvatus_ELA204092__testmultiplegenomes.RAST.CDS.78 or Latilactobacillus_curvatus_ELA204092__testmultiplegenomes.RAST.CDS.1712 or Latilactobacillus_curvatus_ELA204092__testmultiplegenomes.RAST.CDS.1712

6. mannitol transport via PEP:Pyr PTS
   Phosphoenolpyruvate [cytosol_0] + D-Mannitol [extracellular_0] <-> Pyruvate [cytosol_0] + D-mannitol-1-phosphate [cytosol_0]
   Genes: Latilactobacillus_curvatus_ELA204092__testmultiplegenomes.RAST.CDS.78

7. maltose transport via PEP:Pyr PTS
   Phosphoenolpyruvate [cytosol_0] + Maltose [extracellular_0] <-> Pyruvate [cytosol_0] + maltose-6-phosphate [cytosol_0]
   Genes: Latilactobacillus_curvatus_ELA204092__testmultiplegenomes.RAST.CDS.78

8. sucrose transport via PEP:Pyr PTS
   Phosphoenolpyruvate [cytosol_0] + Sucrose [extracellular_0] <-> Pyruvate [cytosol_0] + 6-Phosphosucrose [cytosol_0]
   Genes: Latilactobacillus_curvatus_ELA204092__testmultiplegenomes.RAST.CDS.78

9. Galactitol transport via PEP:Pyr PTS
   Phosphoenolpyruvate [cytosol_0] + Dulcose [extracellular_0] <-> Pyruvate [cytosol_0] + Galactitol 1-phosphate [cytosol_0]
   Genes: Latilactobacillus_curvatus_ELA204092__testmultiplegenomes.RAST.CDS.78 or Latilactobacillus_curvatus_ELA204092__testmultiplegenomes.RAST.CDS.33

10. N-Acetyl-D-glucosamine transport via PEP:Pyr PTS
   Phosphoenolpyruvate [cytosol_0] + N-Acetyl-D-glucosamine [extracellular_0] <-> Pyruvate [cytosol_0] + N-Acetyl-D-glucosamine 6-phosphate [cytosol_0]
   Genes: Latilactobacillus_curvatus_ELA204092__testmultiplegenomes.RAST.CDS.78 and Latilactobacillus_curvatus_ELA204092__testmultiplegenomes.RAST.CDS.1366

11. arbutin transport via PEP:Pyr PTS
   Phosphoenolpyruvate [cytosol_0] + Ursin [extracellular_0] <-> Pyruvate [cytosol_0] + Arbutin-6P [cytosol_0]
   Genes: Latilactobacillus_curvatus_ELA204092__testmultiplegenomes.RAST.CDS.78

12. D-sorbitol transport via PEP:Pyr PTS (periplasm)
   Phosphoenolpyruvate [cytosol_0] + Sorbitol [extracellular_0] <-> Pyruvate [cytosol_0] + Sorbitol 6-phosphate [cytosol_0]
   Genes: Latilactobacillus_curvatus_ELA204092__testmultiplegenomes.RAST.CDS.78

13. D-mannose transport via PEP:Pyr PTS
   Phosphoenolpyruvate [cytosol_0] + D-Mannose [extracellular_0] <-> Pyruvate [cytosol_0] + D-mannose-6-phosphate [cytosol_0]
   Genes: (Latilactobacillus_curvatus_ELA204092__testmultiplegenomes.RAST.CDS.1644 or Latilactobacillus_curvatus_ELA204092__testmultiplegenomes.RAST.CDS.1187) or (Latilactobacillus_curvatus_ELA204092__testmultiplegenomes.RAST.CDS.684 and Latilactobacillus_curvatus_ELA204092__testmultiplegenomes.RAST.CDS.78) or (Latilactobacillus_curvatus_ELA204092__testmultiplegenomes.RAST.CDS.684 or Latilactobacillus_curvatus_ELA204092__testmultiplegenomes.RAST.CDS.1184) or Latilactobacillus_curvatus_ELA204092__testmultiplegenomes.RAST.CDS.1642 or (Latilactobacillus_curvatus_ELA204092__testmultiplegenomes.RAST.CDS.1642 or Latilactobacillus_curvatus_ELA204092__testmultiplegenomes.RAST.CDS.1189) or (Latilactobacillus_curvatus_ELA204092__testmultiplegenomes.RAST.CDS.684 or Latilactobacillus_curvatus_ELA204092__testmultiplegenomes.RAST.CDS.1643 or Latilactobacillus_curvatus_ELA204092__testmultiplegenomes.RAST.CDS.1188)

14. trehalose transport via PEP:Pyr PTS
   Phosphoenolpyruvate [cytosol_0] + TRHL [extracellular_0] <-> Pyruvate [cytosol_0] + Trehalose 6-phosphate [cytosol_0]
   Genes: Latilactobacillus_curvatus_ELA204092__testmultiplegenomes.RAST.CDS.1363 or Latilactobacillus_curvatus_ELA204092__testmultiplegenomes.RAST.CDS.1363 or Latilactobacillus_curvatus_ELA204092__testmultiplegenomes.RAST.CDS.1363 or Latilactobacillus_curvatus_ELA204092__testmultiplegenomes.RAST.CDS.78

15. cellobiose transport via PEP:Pyr PTS
   Phosphoenolpyruvate [cytosol_0] + CELB [extracellular_0] <-> Pyruvate [cytosol_0] + cellobiose 6-phoshate [cytosol_0]
   Genes: Latilactobacillus_curvatus_ELA204092__testmultiplegenomes.RAST.CDS.439 or (Latilactobacillus_curvatus_ELA204092__testmultiplegenomes.RAST.CDS.1691 or Latilactobacillus_curvatus_ELA204092__testmultiplegenomes.RAST.CDS.84 or Latilactobacillus_curvatus_ELA204092__testmultiplegenomes.RAST.CDS.345 or Latilactobacillus_curvatus_ELA204092__testmultiplegenomes.RAST.CDS.783 or Latilactobacillus_curvatus_ELA204092__testmultiplegenomes.RAST.CDS.85 or Latilactobacillus_curvatus_ELA204092__testmultiplegenomes.RAST.CDS.83 or Latilactobacillus_curvatus_ELA204092__testmultiplegenomes.RAST.CDS.344 or Latilactobacillus_curvatus_ELA204092__testmultiplegenomes.RAST.CDS.1692 or Latilactobacillus_curvatus_ELA204092__testmultiplegenomes.RAST.CDS.426) or Latilactobacillus_curvatus_ELA204092__testmultiplegenomes.RAST.CDS.1283

16. N-acetylmuramate transport via PEP:Pyr PTS (periplasm)
   Phosphoenolpyruvate [cytosol_0] + N-Acetylmuramate [extracellular_0] <-> Pyruvate [cytosol_0] + MurNAc 6-phosphate [cytosol_0]
   Genes: Latilactobacillus_curvatus_ELA204092__testmultiplegenomes.RAST.CDS.1161 or Latilactobacillus_curvatus_ELA204092__testmultiplegenomes.RAST.CDS.1161

17. O2 transport via diffusion
   O2 [extracellular_0] -> O2 [cytosol_0]
   Genes: unknown gene

18. CO2 transporter via diffusion
   CO2 [extracellular_0] <-> CO2 [cytosol_0]
   Genes: unknown gene

19. Methane Transport
   Methane [extracellular_0] <-> Methane [cytosol_0]
   Genes: unknown gene

20. Proton sodium antiport
   2 H+ [cytosol_0] + Na+ [extracellular_0] <-> 2 H+ [extracellular_0] + Na+ [cytosol_0]
   Genes: (Latilactobacillus_curvatus_ELA204092__testmultiplegenomes.RAST.CDS.1631 or Latilactobacillus_curvatus_ELA204092__testmultiplegenomes.RAST.CDS.1298) or (Latilactobacillus_curvatus_ELA204092__testmultiplegenomes.RAST.CDS.1631 or Latilactobacillus_curvatus_ELA204092__testmultiplegenomes.RAST.CDS.1298) or Latilactobacillus_curvatus_ELA204092__testmultiplegenomes.RAST.CDS.180 or Latilactobacillus_curvatus_ELA204092__testmultiplegenomes.RAST.CDS.798 or Latilactobacillus_curvatus_ELA204092__testmultiplegenomes.RAST.CDS.983 or Latilactobacillus_curvatus_ELA204092__testmultiplegenomes.RAST.CDS.984 or Latilactobacillus_curvatus_ELA204092__testmultiplegenomes.RAST.CDS.982 or Latilactobacillus_curvatus_ELA204092__testmultiplegenomes.RAST.CDS.58

21. hydrogen transport via diffusion (extracellular to periplasm)
   H2 [cytosol_0] <-> H2 [extracellular_0]
   Genes: unknown gene

22. H2Ot5
   H2O [extracellular_0] <-> H2O [cytosol_0]
   Genes: unknown gene

23. acetate reversible transport via proton symport, EC 2.A.1.13.-
   H+ [cytosol_0] + Acetate [cytosol_0] -> Acetate [extracellular_0] + H+ [extracellular_0]
   Genes: unknown gene

24. L-methionine R-oxide transport via ABC system
   H2O [cytosol_0] + ATP [cytosol_0] + L-methionine R-oxide [extracellular_0] -> ADP [cytosol_0] + Phosphate [cytosol_0] + H+ [cytosol_0] + L-methionine R-oxide [cytosol_0]
   Genes: Latilactobacillus_curvatus_ELA204092__testmultiplegenomes.RAST.CDS.541 and Latilactobacillus_curvatus_ELA204092__testmultiplegenomes.RAST.CDS.542

25. Lead (Pb+2) ABC transporter
   H2O [cytosol_0] + ATP [cytosol_0] + Pb [cytosol_0] -> ADP [cytosol_0] + Phosphate [cytosol_0] + H+ [cytosol_0] + Pb [extracellular_0]
   Genes: Latilactobacillus_curvatus_ELA204092__testmultiplegenomes.RAST.CDS.80 or Latilactobacillus_curvatus_ELA204092__testmultiplegenomes.RAST.CDS.237

26. Transport of putrescine extracellular
   H+ [extracellular_0] + Putrescine [extracellular_0] -> H+ [cytosol_0] + Putrescine [cytosol_0]
   Genes: Latilactobacillus_curvatus_ELA204092__testmultiplegenomes.RAST.CDS.189

27. putrescine/ornithine antiporter (periplasm)
   Ornithine [cytosol_0] + Putrescine [extracellular_0] <-> Ornithine [extracellular_0] + Putrescine [cytosol_0]
   Genes: Latilactobacillus_curvatus_ELA204092__testmultiplegenomes.RAST.CDS.189

28. arginine/ornithine antiporter (periplasm)
   L-Arginine [extracellular_0] + Ornithine [cytosol_0] <-> L-Arginine [cytosol_0] + Ornithine [extracellular_0]
   Genes: Latilactobacillus_curvatus_ELA204092__testmultiplegenomes.RAST.CDS.1716 or Latilactobacillus_curvatus_ELA204092__testmultiplegenomes.RAST.CDS.1804

29. ARGt2
   H+ [extracellular_0] + L-Arginine [extracellular_0] <-> H+ [cytosol_0] + L-Arginine [cytosol_0]
   Genes: unknown gene

30. Cadmium translocating P type ATPase, EC 3.6.3.3, 3.6.3.46, 3.A.3.-.-
   H2O [cytosol_0] + ATP [cytosol_0] + Cd2+ [cytosol_0] -> ADP [cytosol_0] + Phosphate [cytosol_0] + H+ [cytosol_0] + Cd2+ [extracellular_0]
   Genes: Latilactobacillus_curvatus_ELA204092__testmultiplegenomes.RAST.CDS.237 or Latilactobacillus_curvatus_ELA204092__testmultiplegenomes.RAST.CDS.80

31. D gluconate transport via proton symport reversible
   H+ [extracellular_0] + GLCN [extracellular_0] <-> H+ [cytosol_0] + GLCN [cytosol_0]
   Genes: Latilactobacillus_curvatus_ELA204092__testmultiplegenomes.RAST.CDS.412

32. potassium irreversible transport via proton symporter, EC 2.A.37.-.-
   H+ [extracellular_0] + K+ [extracellular_0] <-> H+ [cytosol_0] + K+ [cytosol_0]
   Genes: Latilactobacillus_curvatus_ELA204092__testmultiplegenomes.RAST.CDS.492 or Latilactobacillus_curvatus_ELA204092__testmultiplegenomes.RAST.CDS.1822

33. nonpolar amino acid transporting ATPase, EC 3.6.3.22
   H2O [cytosol_0] + ATP [cytosol_0] + L-Methionine [extracellular_0] -> ADP [cytosol_0] + Phosphate [cytosol_0] + L-Methionine [cytosol_0] + H+ [cytosol_0]
   Genes: (Latilactobacillus_curvatus_ELA204092__testmultiplegenomes.RAST.CDS.541 and Latilactobacillus_curvatus_ELA204092__testmultiplegenomes.RAST.CDS.542) or Latilactobacillus_curvatus_ELA204092__testmultiplegenomes.RAST.CDS.540

34. L-methionine reversible transport via proton symport
   L-Methionine [extracellular_0] + H+ [extracellular_0] <-> L-Methionine [cytosol_0] + H+ [cytosol_0]
   Genes: unknown gene

35. Choline ABC transport
   H2O [cytosol_0] + ATP [cytosol_0] + Choline sulfate [extracellular_0] -> ADP [cytosol_0] + Phosphate [cytosol_0] + H+ [cytosol_0] + Choline sulfate [cytosol_0]
   Genes: Latilactobacillus_curvatus_ELA204092__testmultiplegenomes.RAST.CDS.985

36. zinc transport via ABC system, EC 3.A.1.15.-, 7.2.2.s
   H2O [cytosol_0] + ATP [cytosol_0] + Zn2+ [extracellular_0] -> ADP [cytosol_0] + Phosphate [cytosol_0] + Zn2+ [cytosol_0] + H+ [cytosol_0]
   Genes: Latilactobacillus_curvatus_ELA204092__testmultiplegenomes.RAST.CDS.1086 or Latilactobacillus_curvatus_ELA204092__testmultiplegenomes.RAST.CDS.1084 or Latilactobacillus_curvatus_ELA204092__testmultiplegenomes.RAST.CDS.1085

37. choline transport via ABC system
   H2O [cytosol_0] + ATP [cytosol_0] + Choline [extracellular_0] -> ADP [cytosol_0] + Phosphate [cytosol_0] + H+ [cytosol_0] + Choline [cytosol_0]
   Genes: Latilactobacillus_curvatus_ELA204092__testmultiplegenomes.RAST.CDS.983 or Latilactobacillus_curvatus_ELA204092__testmultiplegenomes.RAST.CDS.985 or Latilactobacillus_curvatus_ELA204092__testmultiplegenomes.RAST.CDS.984 or Latilactobacillus_curvatus_ELA204092__testmultiplegenomes.RAST.CDS.982

38. choline transport via proton symport (periplasm)
   H+ [extracellular_0] + Choline [extracellular_0] <-> H+ [cytosol_0] + Choline [cytosol_0]
   Genes: Latilactobacillus_curvatus_ELA204092__testmultiplegenomes.RAST.CDS.1107

39. L-carnitine outward transport (H+ antiport)
   H+ [extracellular_0] + Carnitine [extracellular_0] <-> H+ [cytosol_0] + Carnitine [cytosol_0]
   Genes: Latilactobacillus_curvatus_ELA204092__testmultiplegenomes.RAST.CDS.1107

40. D methionine transport via ABC system, EC 7.4.2.j
   H2O [cytosol_0] + ATP [cytosol_0] + D-Methionine [extracellular_0] -> ADP [cytosol_0] + Phosphate [cytosol_0] + H+ [cytosol_0] + D-Methionine [cytosol_0]
   Genes: Latilactobacillus_curvatus_ELA204092__testmultiplegenomes.RAST.CDS.542 and Latilactobacillus_curvatus_ELA204092__testmultiplegenomes.RAST.CDS.541

41. Aspartate-H+ symport
   L-Aspartate [extracellular_0] + H+ [extracellular_0] <-> L-Aspartate [cytosol_0] + H+ [cytosol_0]
   Genes: Latilactobacillus_curvatus_ELA204092__testmultiplegenomes.RAST.CDS.1641

42. Butyro-betaine ABC transport
   H2O [cytosol_0] + ATP [cytosol_0] + Butyro-betaine [extracellular_0] -> ADP [cytosol_0] + Phosphate [cytosol_0] + H+ [cytosol_0] + Butyro-betaine [cytosol_0]
   Genes: (Latilactobacillus_curvatus_ELA204092__testmultiplegenomes.RAST.CDS.421 or Latilactobacillus_curvatus_ELA204092__testmultiplegenomes.RAST.CDS.1045) and (Latilactobacillus_curvatus_ELA204092__testmultiplegenomes.RAST.CDS.420 or Latilactobacillus_curvatus_ELA204092__testmultiplegenomes.RAST.CDS.1045) and (Latilactobacillus_curvatus_ELA204092__testmultiplegenomes.RAST.CDS.419 or Latilactobacillus_curvatus_ELA204092__testmultiplegenomes.RAST.CDS.1044)

43. Gly-Cys ABC transporters, EC 3.A.1.5.-
   H2O [cytosol_0] + ATP [cytosol_0] + Gly-Cys [extracellular_0] -> ADP [cytosol_0] + Phosphate [cytosol_0] + H+ [cytosol_0] + Gly-Cys [cytosol_0]
   Genes: Latilactobacillus_curvatus_ELA204092__testmultiplegenomes.RAST.CDS.1677 or Latilactobacillus_curvatus_ELA204092__testmultiplegenomes.RAST.CDS.1676

44. putrescine transport via ABC system, EC 3.6.3.31
   H2O [cytosol_0] + ATP [cytosol_0] + Putrescine [extracellular_0] -> ADP [cytosol_0] + Phosphate [cytosol_0] + H+ [cytosol_0] + Putrescine [cytosol_0]
   Genes: Latilactobacillus_curvatus_ELA204092__testmultiplegenomes.RAST.CDS.174 or Latilactobacillus_curvatus_ELA204092__testmultiplegenomes.RAST.CDS.175 or Latilactobacillus_curvatus_ELA204092__testmultiplegenomes.RAST.CDS.172 or Latilactobacillus_curvatus_ELA204092__testmultiplegenomes.RAST.CDS.173

45. Xanthine ion-coupled transport, EC 2.A.40.-.-
   H+ [extracellular_0] + XAN [extracellular_0] <-> H+ [cytosol_0] + XAN [cytosol_0]
   Genes: Latilactobacillus_curvatus_ELA204092__testmultiplegenomes.RAST.CDS.415 or Latilactobacillus_curvatus_ELA204092__testmultiplegenomes.RAST.CDS.962

46. allantoin transport in via proton symport
   H+ [extracellular_0] + Allantoin [extracellular_0] <-> H+ [cytosol_0] + Allantoin [cytosol_0]
   Genes: Latilactobacillus_curvatus_ELA204092__testmultiplegenomes.RAST.CDS.1351

47. riboflavin transport in via proton symport
   H+ [extracellular_0] + Riboflavin [extracellular_0] <-> H+ [cytosol_0] + Riboflavin [cytosol_0]
   Genes: Latilactobacillus_curvatus_ELA204092__testmultiplegenomes.RAST.CDS.287

48. L arabinose transport via ABC system
   H2O [cytosol_0] + ATP [cytosol_0] + L-Arabinose [extracellular_0] -> ADP [cytosol_0] + Phosphate [cytosol_0] + H+ [cytosol_0] + L-Arabinose [cytosol_0]
   Genes: Latilactobacillus_curvatus_ELA204092__testmultiplegenomes.RAST.CDS.1617

49. cytosine transport in via proton symport
   H+ [extracellular_0] + Cytosine [extracellular_0] <-> H+ [cytosol_0] + Cytosine [cytosol_0]
   Genes: Latilactobacillus_curvatus_ELA204092__testmultiplegenomes.RAST.CDS.1351

50. K plus importing ATPase, EC 3.6.3.10, 3.6.3.12, 7.2.2.d
   H2O [cytosol_0] + ATP [cytosol_0] + K+ [extracellular_0] -> ADP [cytosol_0] + Phosphate [cytosol_0] + H+ [cytosol_0] + K+ [cytosol_0]
   Genes: Latilactobacillus_curvatus_ELA204092__testmultiplegenomes.RAST.CDS.1826 or Latilactobacillus_curvatus_ELA204092__testmultiplegenomes.RAST.CDS.1825 or Latilactobacillus_curvatus_ELA204092__testmultiplegenomes.RAST.CDS.1827

51. Thiamine transporter
   H+ [extracellular_0] + Thiamin [extracellular_0] <-> H+ [cytosol_0] + Thiamin [cytosol_0]
   Genes: Latilactobacillus_curvatus_ELA204092__testmultiplegenomes.RAST.CDS.1351

52. Maltose-ABC transport, EC 3.6.3.18, 3.6.3.19, 3.A.1.1.-
   H2O [cytosol_0] + ATP [cytosol_0] + Maltose [extracellular_0] -> ADP [cytosol_0] + Phosphate [cytosol_0] + H+ [cytosol_0] + Maltose [cytosol_0]
   Genes: Latilactobacillus_curvatus_ELA204092__testmultiplegenomes.RAST.CDS.1617

53. Glycine betaine transport via ABC system, EC 3.A.1.12.-
   H2O [cytosol_0] + ATP [cytosol_0] + BET [extracellular_0] -> ADP [cytosol_0] + Phosphate [cytosol_0] + H+ [cytosol_0] + BET [cytosol_0]
   Genes: (Latilactobacillus_curvatus_ELA204092__testmultiplegenomes.RAST.CDS.1044 or Latilactobacillus_curvatus_ELA204092__testmultiplegenomes.RAST.CDS.419) or ((Latilactobacillus_curvatus_ELA204092__testmultiplegenomes.RAST.CDS.1044 or Latilactobacillus_curvatus_ELA204092__testmultiplegenomes.RAST.CDS.419) and (Latilactobacillus_curvatus_ELA204092__testmultiplegenomes.RAST.CDS.421 or Latilactobacillus_curvatus_ELA204092__testmultiplegenomes.RAST.CDS.1045) and (Latilactobacillus_curvatus_ELA204092__testmultiplegenomes.RAST.CDS.420 or Latilactobacillus_curvatus_ELA204092__testmultiplegenomes.RAST.CDS.1045))

54. Glycine betaine transport via proton symport reversible, EC 2.A.1.6.-
   H+ [extracellular_0] + BET [extracellular_0] <-> H+ [cytosol_0] + BET [cytosol_0]
   Genes: Latilactobacillus_curvatus_ELA204092__testmultiplegenomes.RAST.CDS.1107

55. ATP phosphohydrolase ferric ion transporting, EC 3.6.3.30, 7.2.2.e
   H2O [cytosol_0] + ATP [cytosol_0] + fe3 [extracellular_0] -> ADP [cytosol_0] + Phosphate [cytosol_0] + H+ [cytosol_0] + fe3 [cytosol_0]
   Genes: unknown gene

56. manganese transport in via proton symport, EC 2.A.55.-.-
   Mn2+ [extracellular_0] + H+ [extracellular_0] -> Mn2+ [cytosol_0] + H+ [cytosol_0]
   Genes: Latilactobacillus_curvatus_ELA204092__testmultiplegenomes.RAST.CDS.413 or Latilactobacillus_curvatus_ELA204092__testmultiplegenomes.RAST.CDS.1118

57. cobalt (Co+2) transport via diffusion (extracellular to periplasm)
   Co2+ [cytosol_0] <-> Co2+ [extracellular_0]
   Genes: Latilactobacillus_curvatus_ELA204092__testmultiplegenomes.RAST.CDS.1895 or Latilactobacillus_curvatus_ELA204092__testmultiplegenomes.RAST.CDS.989 or Latilactobacillus_curvatus_ELA204092__testmultiplegenomes.RAST.CDS.400

58. arsenobetaine transport in via ABC system
   H2O [cytosol_0] + ATP [cytosol_0] + ARSENOBETAINE [extracellular_0] -> ADP [cytosol_0] + Phosphate [cytosol_0] + H+ [cytosol_0] + ARSENOBETAINE [cytosol_0]
   Genes: (Latilactobacillus_curvatus_ELA204092__testmultiplegenomes.RAST.CDS.419 or Latilactobacillus_curvatus_ELA204092__testmultiplegenomes.RAST.CDS.1044) and (Latilactobacillus_curvatus_ELA204092__testmultiplegenomes.RAST.CDS.1045 or Latilactobacillus_curvatus_ELA204092__testmultiplegenomes.RAST.CDS.420) and (Latilactobacillus_curvatus_ELA204092__testmultiplegenomes.RAST.CDS.421 or Latilactobacillus_curvatus_ELA204092__testmultiplegenomes.RAST.CDS.1045)

59. L-methionine S-oxide transport via ABC system
   H2O [cytosol_0] + ATP [cytosol_0] + L-Methionine S-oxide [extracellular_0] -> ADP [cytosol_0] + Phosphate [cytosol_0] + H+ [cytosol_0] + L-Methionine S-oxide [cytosol_0]
   Genes: Latilactobacillus_curvatus_ELA204092__testmultiplegenomes.RAST.CDS.541 and Latilactobacillus_curvatus_ELA204092__testmultiplegenomes.RAST.CDS.542

60. Mercury (Hg+2) ABC transporter (periplasm)
   H2O [cytosol_0] + ATP [cytosol_0] + Hg2+ [cytosol_0] -> ADP [cytosol_0] + Phosphate [cytosol_0] + H+ [cytosol_0] + Hg2+ [extracellular_0]
   Genes: Latilactobacillus_curvatus_ELA204092__testmultiplegenomes.RAST.CDS.80 or Latilactobacillus_curvatus_ELA204092__testmultiplegenomes.RAST.CDS.237

61. GLUt2
   L-Glutamate [extracellular_0] + H+ [extracellular_0] <-> L-Glutamate [cytosol_0] + H+ [cytosol_0]
   Genes: Latilactobacillus_curvatus_ELA204092__testmultiplegenomes.RAST.CDS.1641

62. monosaccharide transporting ATPase, EC 3.6.3.17
   H2O [cytosol_0] + ATP [cytosol_0] + D-Ribose [extracellular_0] -> ADP [cytosol_0] + Phosphate [cytosol_0] + H+ [cytosol_0] + D-Ribose [cytosol_0]
   Genes: Latilactobacillus_curvatus_ELA204092__testmultiplegenomes.RAST.CDS.1140 or Latilactobacillus_curvatus_ELA204092__testmultiplegenomes.RAST.CDS.1139

63. Crotono-betaine ABC transport
   H2O [cytosol_0] + ATP [cytosol_0] + crotonobetaine [extracellular_0] -> ADP [cytosol_0] + Phosphate [cytosol_0] + H+ [cytosol_0] + crotonobetaine [cytosol_0]
   Genes: (Latilactobacillus_curvatus_ELA204092__testmultiplegenomes.RAST.CDS.1044 or Latilactobacillus_curvatus_ELA204092__testmultiplegenomes.RAST.CDS.419) and (Latilactobacillus_curvatus_ELA204092__testmultiplegenomes.RAST.CDS.421 or Latilactobacillus_curvatus_ELA204092__testmultiplegenomes.RAST.CDS.1045) and (Latilactobacillus_curvatus_ELA204092__testmultiplegenomes.RAST.CDS.1045 or Latilactobacillus_curvatus_ELA204092__testmultiplegenomes.RAST.CDS.420)

64. Biotin ABC transporter
   H2O [cytosol_0] + ATP [cytosol_0] + BIOT [extracellular_0] -> ADP [cytosol_0] + Phosphate [cytosol_0] + H+ [cytosol_0] + BIOT [cytosol_0]
   Genes: Latilactobacillus_curvatus_ELA204092__testmultiplegenomes.RAST.CDS.554

65. Biotin uptake
   BIOT [extracellular_0] + H+ [extracellular_0] <-> H+ [cytosol_0] + BIOT [cytosol_0]
   Genes: unknown gene

66. ABC type manganese permease complex, EC 3.6.3.35, 3.A.1.15.-, 7.2.2.c
   H2O [cytosol_0] + ATP [cytosol_0] + Mn2+ [extracellular_0] -> ADP [cytosol_0] + Phosphate [cytosol_0] + Mn2+ [cytosol_0] + H+ [cytosol_0]
   Genes: Latilactobacillus_curvatus_ELA204092__testmultiplegenomes.RAST.CDS.1181 and Latilactobacillus_curvatus_ELA204092__testmultiplegenomes.RAST.CDS.1182 and Latilactobacillus_curvatus_ELA204092__testmultiplegenomes.RAST.CDS.1183

67. Uracil permease, EC 2.A.40.-.-
   H+ [extracellular_0] + Uracil [extracellular_0] <-> H+ [cytosol_0] + Uracil [cytosol_0]
   Genes: Latilactobacillus_curvatus_ELA204092__testmultiplegenomes.RAST.CDS.1351 or Latilactobacillus_curvatus_ELA204092__testmultiplegenomes.RAST.CDS.217 or Latilactobacillus_curvatus_ELA204092__testmultiplegenomes.RAST.CDS.217

68. ATP phosphohydrolase polar amino acid importing, EC 3.6.3.21, 7.4.2.1
   H2O [cytosol_0] + ATP [cytosol_0] + L-Glutamine [extracellular_0] -> ADP [cytosol_0] + Phosphate [cytosol_0] + L-Glutamine [cytosol_0] + H+ [cytosol_0]
   Genes: Latilactobacillus_curvatus_ELA204092__testmultiplegenomes.RAST.CDS.50 or Latilactobacillus_curvatus_ELA204092__testmultiplegenomes.RAST.CDS.50

69. L-glutamine reversible transport via proton symport
   L-Glutamine [extracellular_0] + H+ [extracellular_0] <-> H+ [cytosol_0] + L-Glutamine [cytosol_0]
   Genes: unknown gene

70. Methanol diffusion
   Methanol [extracellular_0] <-> Methanol [cytosol_0]
   Genes: unknown gene

71. Potassium uptake, EC 1.A.1.-.-
   K+ [cytosol_0] -> K+ [extracellular_0]
   Genes: Latilactobacillus_curvatus_ELA204092__testmultiplegenomes.RAST.CDS.1915

72. D-Glucose-ABC transport, EC 7.5.2.-
   H2O [cytosol_0] + ATP [cytosol_0] + D-Glucose [extracellular_0] -> ADP [cytosol_0] + Phosphate [cytosol_0] + D-Glucose [cytosol_0] + H+ [cytosol_0]
   Genes: Latilactobacillus_curvatus_ELA204092__testmultiplegenomes.RAST.CDS.1617

73. Chlorideproton antiport
   H+ [cytosol_0] + 2 Cl- [extracellular_0] <-> H+ [extracellular_0] + 2 Cl- [cytosol_0]
   Genes: Latilactobacillus_curvatus_ELA204092__testmultiplegenomes.RAST.CDS.125 or Latilactobacillus_curvatus_ELA204092__testmultiplegenomes.RAST.CDS.124

74. L-cysteine reversible transport via proton symport
   H+ [extracellular_0] + L-Cysteine [extracellular_0] <-> L-Cysteine [cytosol_0] + H+ [cytosol_0]
   Genes: unknown gene

75. S adenosylmethionine permease SAM3
   H+ [extracellular_0] + S-Adenosyl-L-methionine [extracellular_0] <-> H+ [cytosol_0] + S-Adenosyl-L-methionine [cytosol_0]
   Genes: unknown gene

76. L-valine transport in via proton symport
   L-Valine [extracellular_0] + H+ [extracellular_0] <-> L-Valine [cytosol_0] + H+ [cytosol_0]
   Genes: unknown gene

77. PHEt6, EC 2.A.3.1.-
   L-Phenylalanine [extracellular_0] + H+ [extracellular_0] <-> H+ [cytosol_0] + L-Phenylalanine [cytosol_0]
   Genes: unknown gene

78. Cob(1)alamin transport via ABC system (periplasm), EC 3.6.3.33
   H2O [cytosol_0] + ATP [cytosol_0] + Cbl [extracellular_0] <-> Cbl [cytosol_0] + Phosphate [cytosol_0] + ADP [cytosol_0] + H+ [cytosol_0]
   Genes: unknown gene

79. Branched chain amino acid:H+ symporter (Leucine)
   H+ [extracellular_0] + L-Leucine [extracellular_0] <-> L-Leucine [cytosol_0] + H+ [cytosol_0]
   Genes: unknown gene

80. L-asparagine transport in via proton symport
   L-Asparagine [extracellular_0] + H+ [extracellular_0] <-> H+ [cytosol_0] + L-Asparagine [cytosol_0]
   Genes: unknown gene

81. Pyridoxal transport
   Pyridoxal [extracellular_0] <-> Pyridoxal [cytosol_0]
   Genes: unknown gene

82. folate transport via proton simport
   Folate [extracellular_0] + H+ [extracellular_0] <-> Folate [cytosol_0] + H+ [cytosol_0]
   Genes: unknown gene

83. L-proline transport in via proton symport
   H+ [extracellular_0] + L-Proline [extracellular_0] <-> L-Proline [cytosol_0] + H+ [cytosol_0]
   Genes: unknown gene

84. Pantothenate reversible transport via proton symport
   PAN [extracellular_0] + H+ [extracellular_0] <-> H+ [cytosol_0] + PAN [cytosol_0]
   Genes: unknown gene

85. SERt2, EC 2.A.42.-.-
   H+ [extracellular_0] + L-Serine [extracellular_0] <-> H+ [cytosol_0] + L-Serine [cytosol_0]
   Genes: unknown gene

86. THRt2
   H+ [extracellular_0] + L-Threonine [extracellular_0] <-> L-Threonine [cytosol_0] + H+ [cytosol_0]
   Genes: unknown gene

87. L-alanine transport in via proton symport
   L-Alanine [extracellular_0] + H+ [extracellular_0] <-> H+ [cytosol_0] + L-Alanine [cytosol_0]
   Genes: unknown gene

88. Heme transport via ABC system
   Heme [extracellular_0] + H2O [cytosol_0] + ATP [cytosol_0] <-> H+ [cytosol_0] + ADP [cytosol_0] + Phosphate [cytosol_0] + Heme [cytosol_0]
   Genes: unknown gene

89. Nicotinate transport Plasma membrane
   Niacin [extracellular_0] <-> Niacin [cytosol_0]
   Genes: unknown gene

90. Branched chain amino acid:H+ symporter (Isoleucine)
   L-Isoleucine [extracellular_0] + H+ [extracellular_0] <-> L-Isoleucine [cytosol_0] + H+ [cytosol_0]
   Genes: unknown gene

91. HISt2
   L-Histidine [extracellular_0] + H+ [extracellular_0] <-> L-Histidine [cytosol_0] + H+ [cytosol_0]
   Genes: unknown gene

92. glycine transport in/out via proton symport, EC 2.A.3.1.-
   Glycine [extracellular_0] + H+ [extracellular_0] <-> H+ [cytosol_0] + Glycine [cytosol_0]
   Genes: unknown gene

93. TYRt6, EC 2.A.3.1.-
   H+ [extracellular_0] + L-Tyrosine [extracellular_0] <-> L-Tyrosine [cytosol_0] + H+ [cytosol_0]
   Genes: unknown gene

94. L-tryptophan transport in via proton symport, EC 2.A.3.1.-
   L-Tryptophan [extracellular_0] + H+ [extracellular_0] <-> H+ [cytosol_0] + L-Tryptophan [cytosol_0]
   Genes: unknown gene

95. 4-Hydroxybenzoate transport via proton symport
   H+ [extracellular_0] + 4-Hydroxybenzoate [extracellular_0] -> 4-Hydroxybenzoate [cytosol_0] + H+ [cytosol_0]
   Genes: unknown gene

96. Tetradecanoate transport via proton symport
   H+ [extracellular_0] + Myristic acid [extracellular_0] -> H+ [cytosol_0] + Myristic acid [cytosol_0]
   Genes: unknown gene

97. 1,2 diacylglycerol transport via flipping (periplasm to cytoplasm, n-C18:0)
   1,2-Diacyl-sn-glycerol dioctadecanoyl [extracellular_0] -> 1,2-Diacyl-sn-glycerol dioctadecanoyl [cytosol_0]
   Genes: unknown gene

98. Fatty acid (dodecanoate) transport via facilitated irreversible diffusion (extracellular to periplasm)
   ddca [extracellular_0] -> ddca [cytosol_0]
   Genes: unknown gene

99. Transport of pimelic acid extracellular
   Pimelate [extracellular_0] -> Pimelate [cytosol_0]
   Genes: unknown gene

100. GABA specific permease
   5-Aminolevulinate [extracellular_0] + H+ [extracellular_0] -> 5-Aminolevulinate [cytosol_0] + H+ [cytosol_0]
   Genes: unknown gene

101. S-Adenosyl-L-homocysteine transporter
   S-Ribosylhomocysteine [cytosol_0] -> S-Ribosylhomocysteine [extracellular_0]
   Genes: unknown gene

102. chorismate transport in/out via proton symport
   Chorismate [extracellular_0] + H+ [extracellular_0] -> Chorismate [cytosol_0] + H+ [cytosol_0]
   Genes: unknown gene

103. sulfate transport in via proton symport, EC 2.A.53.-.-
   Sulfate [extracellular_0] + H+ [extracellular_0] -> H+ [cytosol_0] + Sulfate [cytosol_0]
   Genes: unknown gene

104. calcium transport in/out via proton antiporter, EC 2.A.19.-.-
   H+ [cytosol_0] + Ca2+ [extracellular_0] -> Ca2+ [cytosol_0] + H+ [extracellular_0]
   Genes: unknown gene

105. NADH dehydrogenase (demethylmenaquinone-8 & 2.8 protons), EC 1.6.5.3
   NAD [cytosol_0] + 2.8 H+ [extracellular_0] + 2-Demethylmenaquinol 8 [cytosol_0] -> NADH [cytosol_0] + 3.8 H+ [cytosol_0] + 2-Demethylmenaquinone 8 [cytosol_0]
   Genes: unknown gene

106. M-diaminopimelic acid ABC transport (periplasm), EC 7.4.2.-
   H2O [cytosol_0] + meso-2,6-Diaminopimelate [extracellular_0] + ATP [cytosol_0] -> ADP [cytosol_0] + H+ [cytosol_0] + meso-2,6-Diaminopimelate [cytosol_0] + Phosphate [cytosol_0]
   Genes: unknown gene

107. ADNt2r
   Adenosine [extracellular_0] + H+ [extracellular_0] -> H+ [cytosol_0] + Adenosine [cytosol_0]
   Genes: unknown gene

108. Transport of arabinose low affinity extracellular
   D-Arabinose [extracellular_0] -> D-Arabinose [cytosol_0]
   Genes: unknown gene

109. Copper transporting ATPase, EC 3.6.3.-, 3.6.3.4, 3.A.3.-.-
   H2O [cytosol_0] + ATP [cytosol_0] + Cu2+ [cytosol_0] -> ADP [cytosol_0] + Phosphate [cytosol_0] + Cu2+ [extracellular_0] + H+ [cytosol_0]
   Genes: Latilactobacillus_curvatus_ELA204092__testmultiplegenomes.RAST.CDS.237 or Latilactobacillus_curvatus_ELA204092__testmultiplegenomes.RAST.CDS.80

110. Copper transport via ABC system
   H2O [cytosol_0] + ATP [cytosol_0] + Cu2+ [extracellular_0] -> ADP [cytosol_0] + Phosphate [cytosol_0] + Cu2+ [cytosol_0] + H+ [cytosol_0]
   Genes: Latilactobacillus_curvatus_ELA204092__testmultiplegenomes.RAST.CDS.80 or Latilactobacillus_curvatus_ELA204092__testmultiplegenomes.RAST.CDS.237

111. cytochrome-c oxidase (2 protons translocated)
   Cytochrome-C-red [cytosol_0] + 0.5 O2 [cytosol_0] + 6 H+ [cytosol_0] -> H2O [cytosol_0] + 4 H+ [extracellular_0] + Cytochrome-C-ox [cytosol_0]
   Genes: unknown gene

112. cytochrome-c reductase (menaquinol: 2 protons)
   2 Cytochrome-C-ox [cytosol_0] + Menaquinol 8 [cytosol_0] -> 2 Cytochrome-C-red [cytosol_0] + 2 H+ [extracellular_0] + Menaquinone 8 [cytosol_0]
   Genes: unknown gene

113. spermidine transport via ABC system, EC 3.6.3.31
   H2O [cytosol_0] + ATP [cytosol_0] + Spermidine [extracellular_0] -> ADP [cytosol_0] + Phosphate [cytosol_0] + H+ [cytosol_0] + Spermidine [cytosol_0]
   Genes: Latilactobacillus_curvatus_ELA204092__testmultiplegenomes.RAST.CDS.174 or Latilactobacillus_curvatus_ELA204092__testmultiplegenomes.RAST.CDS.175 or Latilactobacillus_curvatus_ELA204092__testmultiplegenomes.RAST.CDS.172 or Latilactobacillus_curvatus_ELA204092__testmultiplegenomes.RAST.CDS.173

114. spermidine transport in via proton antiport
   Spermidine [cytosol_0] + H+ [extracellular_0] <-> H+ [cytosol_0] + Spermidine [extracellular_0]
   Genes: unknown gene

115. Mg2 plus importing ATPase, EC 3.6.3.2, 7.2.2.m
   H2O [cytosol_0] + ATP [cytosol_0] + Mg [extracellular_0] -> ADP [cytosol_0] + Phosphate [cytosol_0] + H+ [cytosol_0] + Mg [cytosol_0]
   Genes: unknown gene

116. magnesium transport in/out via permease (no H+), EC 1.A.35.-.-
   Mg [cytosol_0] <-> Mg [extracellular_0]
   Genes: Latilactobacillus_curvatus_ELA204092__testmultiplegenomes.RAST.CDS.400 or Latilactobacillus_curvatus_ELA204092__testmultiplegenomes.RAST.CDS.1895 or Latilactobacillus_curvatus_ELA204092__testmultiplegenomes.RAST.CDS.989

117. L-lysine transport in via proton symport (periplasm)
   L-Lysine [extracellular_0] + H+ [extracellular_0] <-> L-Lysine [cytosol_0] + H+ [cytosol_0]
   Genes: Latilactobacillus_curvatus_ELA204092__testmultiplegenomes.RAST.CDS.877

118. L lysine transport out via proton antiport reversible
   H+ [extracellular_0] + L-Lysine [cytosol_0] -> L-Lysine [extracellular_0] + H+ [cytosol_0]
   Genes: unknown gene

Subsystem: Transport